S-Adenosyl-L-Methionine Biosynthesis (SMP0427446)

Organism: Pseudomonas stutzeri A1501
Category: Metabolite Pathway / Metabolic
Propagated by homology from SMP0000857

Description:
S-adenosyl-L-methionine biosynthesis(SAM) is synthesized in the cytosol of the cell from L-methionine and ATP. This reaction is catalyzed by methionine adenosyltransferase. L methione is taken up from the environment through a complex reaction coupled transport and then proceeds too synthesize the s adenosylmethionine through a adenosylmethionine synthase. S-adenosylmethionine then interacts with a hydrogen ion through an adenosylmethionine decarboxylase resulting in a carbon dioxide and a S-adenosyl 3-methioninamine. This compound interacts with a putrescine through a spermidine synthase resulting in a spermidine, a hydrogen ion and a S-methyl-5'-thioadenosine. The latter compound is degraded by interacting with a water molecule through a 5' methylthioadenosine nucleosidase resulting in an adenine and a S-methylthioribose which is then release into the environment